A KEGG organism pathway
Organism: Neisseria perflava (Prokaryotes > Bacteria > Betaproteobacteria > Neisseria)
Derived from the reference map by orthology, which does not show that the pathway is active here.

Reaction sequence 1 (genes listed for only part of it)
1) Nitrate => Nitrite. Reaction R00798. No gene is listed for this step.
2) Nitrite => Nitric oxide. Nitric oxide + H2O + Ferricytochrome c <=> Nitrite + Ferrocytochrome c + H+ (R00783, EC 1.7.2.1). Catalysed by nitrite reductase (NO-forming): nirK (LPB400_04515). Alternatively: Nitric oxide + H2O + Oxidized azurin <=> Nitrite + Reduced azurin + H+ (R00785, EC 1.7.2.1). Catalysed by nitrite reductase (NO-forming): nirK.
3) Nitric oxide => Nitrous oxide. 2 Nitric oxide + 2 Ferrocytochrome c + 2 H+ <=> Nitrous oxide + 2 Ferricytochrome c + H2O (R00294, EC 1.7.2.5). Catalysed by nitric oxide reductase subunit B: LPB400_04520.
4) Nitrous oxide => Nitrogen. Nitrogen + 2 Ferricytochrome c + H2O <=> Nitrous oxide + 2 Ferrocytochrome c + 2 H+ (R02804, EC 1.7.2.4). Catalysed by nitrous-oxide reductase: nosZ (LPB400_09660).

The pathway described above: Nitrogen cycle - Neisseria perflava
KEGG pathway npf01310
Class: Pathway map

This map is essentially the same as map00910 Nitrogen metabolism, but an emphasis here is how chemical compounds are transformed as a biogeochemical cycle and how different microorganisms are involved in specific transformation processes represented by KEGG module M numbers. They include: nitrogen fixation of converting atmospheric nitrogen to ammonia by diazotrophs, such as Rhizobium and Klebsiella, nitrification or oxidation of ammonia to nitrite and nitrate by denitrifying bacteria, such as Nitrosospira, denitrification or reduction of nitrate ultimately to molecular nitrogen by denitrifying bacteria, such as Pseudomonas, dissimilatory nitrate reduction from nitrate to ammonia by many bacteria including Enterobacteria, and annamox or anaerobic ammonium oxidation for conversion of nitrite and ammonium ion directly to molecular nitrogen by certain Planctomycetota. In the nitrogen cycle, eukaryotes are involved only in the energy-consuming assimilatory nitrate reduction. More details of organism groups responsible for each transformation step can be viewed from Taxonomy mapping.
